A KEGG organism pathway
Organism: Paenibacillus mucilaginosus 3016 (Prokaryotes > Bacteria > Bacilli > Paenibacillus)
The steps and any description are KEGG's general ones. This genome's genes are matched to them by orthology.

[Reactions]
  4-Hydroxy-2-oxopentanoate => Pyruvate + Acetaldehyde. Acetaldehyde + Pyruvate <=> 4-Hydroxy-2-oxopentanoate (R00750, EC 4.1.3.39). Catalysed by 4-hydroxy 2-oxovalerate aldolase: PM3016_446.
  4-Methylcatechol => 2-Hydroxy-5-methyl-cis,cis-muconic semialdehyde. 4-Methylcatechol + Oxygen <=> 2-Hydroxy-5-methyl-cis,cis-muconic semialdehyde (R05295, EC 1.13.11.2). Catalysed by catechol 2,3-dioxygenase: PM3016_6770.
  2-Hydroxy-5-methyl-cis,cis-muconate <=> 2-Oxo-5-methyl-cis-muconate (R05389, EC 5.3.2.6). Catalysed by 4-oxalocrotonate tautomerase: PM3016_1679.
  2,3-Dihydroxytoluene => 2-Hydroxy-6-keto-2,4-heptadienoate. 2,3-Dihydroxytoluene + Oxygen <=> 2-Hydroxy-6-keto-2,4-heptadienoate (R04089, EC 1.13.11.2). Catalysed by catechol 2,3-dioxygenase: PM3016_6770.

Name of this pathway: Xylene degradation - Paenibacillus mucilaginosus 3016
KEGG pathway pmq00622
Class: Metabolism > Xenobiotics biodegradation and metabolism
